One subsystem of Psychrobacter_cryohalolentis_S24_bc20_testmultiplegenomes (TheMEMOLab/SalmonMicrobialGenomeAtlas_SMGA), a genome-scale metabolic model of Psychrobacter cryohalolentis: 4 reactions and 5 genes.

- 4-Aminobutanal + Water + Nicotinamide adenine dinucleotide → 4-Aminobutanoate + 2 proton + Nicotinamide adenine dinucleotide - reduced in the cytosol. Aminobutyraldehyde Dehydrogenase (EC 1.2.1.-, 1.2.1.19, 1.2.1.3), encoded by (Psychrobacter_cryohalolentis_S24_bc20__testmultiplegenomes.RAST.CDS.1997 or Psychrobacter_cryohalolentis_S24_bc20__testmultiplegenomes.RAST.CDS.1202 or Psychrobacter_cryohalolentis_S24_bc20__testmultiplegenomes.RAST.CDS.1132) or Psychrobacter_cryohalolentis_S24_bc20__testmultiplegenomes.RAST.CDS.1031.
- 4-Aminobutanal + Water + Nicotinamide adenine dinucleotide phosphate ⇌ 4-Aminobutanoate + 2 proton + Nicotinamide adenine dinucleotide phosphate - reduced in the cytosol. 4-Aminobutyraldehyde:nad[c]+ oxidoreductase, encoded by Psychrobacter_cryohalolentis_S24_bc20__testmultiplegenomes.RAST.CDS.1132 or Psychrobacter_cryohalolentis_S24_bc20__testmultiplegenomes.RAST.CDS.1202 or Psychrobacter_cryohalolentis_S24_bc20__testmultiplegenomes.RAST.CDS.1997.
- L-aspartate + proton → beta-alanine + Carbon dioxide in the cytosol. Aspartate 1-Decarboxylase (EC 4.1.1.11, 4.1.1.15), encoded by Psychrobacter_cryohalolentis_S24_bc20__testmultiplegenomes.RAST.CDS.191.
- beta-Aminopropion aldehyde + Water + Nicotinamide adenine dinucleotide → beta-alanine + 2 proton + Nicotinamide adenine dinucleotide - reduced in the cytosol. Beta-Aminopropion Aldehyde:NAD+ Oxidoreductase, encoded by Psychrobacter_cryohalolentis_S24_bc20__testmultiplegenomes.RAST.CDS.1202 or Psychrobacter_cryohalolentis_S24_bc20__testmultiplegenomes.RAST.CDS.1132 or Psychrobacter_cryohalolentis_S24_bc20__testmultiplegenomes.RAST.CDS.1997.

Subsystem: Beta-alanine metabolism